Lactobacillus sp. UMNPBX1 (Tjmoutinho/Lactobacillus): Glycerophospholipid metabolism
Organism: Lactobacillus sp. UMNPBX1
8 reactions and 8 genes.
The model file names no subsystems; reactions are grouped by the subsystem or pathway that their identifiers have in BiGG, VMH, KEGG or MetaCyc, so a group may be only a fragment of its pathway.

- H2O + Glycerophosphocholine → H+ + Glycerol-3-phosphate + Choline in the cytosol. sn-Glycero-3-phosphocholine glycerophosphohydrolase (EC 3.1.4.2, 3.1.4.46), encoded by 2042046_._3_._peg_._262 or 2042046_._3_._peg_._344 or 2042046_._3_._peg_._598.
- NADP + Glycerol-3-phosphate ⇌ NADPH + H+ + Glycerone-phosphate in the cytosol. sn-Glycerol-3-phosphate:NADP+ 2-oxidoreductase (EC 1.1.1.94), encoded by 2042046_._3_._peg_._789 or 2042046_._3_._peg_._789.
- NAD + Glycerol-3-phosphate ⇌ NADH + H+ + Glycerone-phosphate in the cytosol. sn-Glycerol-3-phosphate:NAD+ 2-oxidoreductase (EC 1.1.1.8, 1.1.1.94), encoded by 2042046_._3_._peg_._789 or 2042046_._3_._peg_._789.
- H2O + Glycerophosphoethanolamine ⇌ H+ + Glycerol-3-phosphate + Aminoethanol in the cytosol. sn-Glycero-3-phosphoethanolamine glycerophosphohydrolase (EC 3.1.4.2, 3.1.4.46), encoded by 2042046_._3_._peg_._262 or 2042046_._3_._peg_._344 or 2042046_._3_._peg_._598.
- CTP + Glycerol-3-phosphate ⇌ PPi + CDPglycerol in the cytosol. CTP:sn-glycerol-3-phosphate cytidylyltransferase (EC 2.7.7.39), encoded by 2042046_._3_._peg_._619.
- Aminoethanol ⇌ NH3 + Acetaldehyde in the cytosol. ethanolamine ammonia-lyase (acetaldehyde-forming) (EC 4.3.1.7), encoded by 2042046_._3_._peg_._1718.
- ATP + Choline ⇌ ADP + H+ + Phosphocholine in the cytosol. ATP:choline phosphotransferase (EC 2.7.1.32), encoded by 2042046_._3_._peg_._1085.
- CTP + Phosphoethanolamine ⇌ PPi + CDPethanolamine in the cytosol. CTP:ethanolamine-phosphate cytidylyltransferase (EC 2.7.7.14), encoded by 2042046_._3_._peg_._1113.

Genes: 2042046_._3_._peg_._1718, 2042046_._3_._peg_._789, 2042046_._3_._peg_._262, 2042046_._3_._peg_._344, 2042046_._3_._peg_._598, 2042046_._3_._peg_._1113, 2042046_._3_._peg_._1085, 2042046_._3_._peg_._619